Aflatoxin biosynthesis in Salmonella pullorum (strain RKS5078 / SGSC2294)
Subsystem of Path2Models BMID000000140979, a genome-scale metabolic model of Salmonella pullorum (strain RKS5078 / SGSC2294). It holds 1 reaction and 3 genes.
The model assigns no subsystems; reactions are grouped by the KEGG pathway of their KEGG reaction, so a group may be only a fragment of its pathway. Arrows are two-way because the pipeline did not curate directions.

- H(+) + malonyl-CoA(5-) + ADP + phosphate ⇌ acetyl-CoA(4-) + ATP + bicarbonate in the intracellular. Acetyl-CoA:carbon-dioxide ligase (ADP-forming) (EC 6.4.1.2), encoded by SPUL_0252 or SPUL_3389 or SPUL_3390.

Genes: SPUL_0252, SPUL_3389, SPUL_3390